Biosynthesis of secondary metabolites - Leptospira mayottensis (part 1 of 2)
KEGG pathway lmay01110
Organism: Leptospira mayottensis (Prokaryotes > Bacteria > Spirochaetota > Leptospira)
Genes are placed on KEGG's reference pathway by orthology. The organism may not use every step.
Class: Pathway map

Valine/isoleucine biosynthesis, pyruvate => valine / 2-oxobutanoate => isoleucine (module M00019, complete in this genome)
1) Pyruvate <=> (S)-2-Acetolactate. (S)-2-Acetolactate + CO2 <=> 2 Pyruvate (R00226, EC 2.2.1.6). Catalysed by acetolactate synthase I/II/III large subunit: ilvB (DPV73_11915); acetolactate synthase I/III small subunit: DPV73_11920.
2) (S)-2-Acetolactate <=> 3-Hydroxy-3-methyl-2-oxobutanoic acid (R05071, EC 1.1.1.86). Catalysed by ketol-acid reductoisomerase: DPV73_05980.
3) 3-Hydroxy-3-methyl-2-oxobutanoic acid <=> (R)-2,3-Dihydroxy-3-methylbutanoate. (R)-2,3-Dihydroxy-3-methylbutanoate + NADP+ <=> 3-Hydroxy-3-methyl-2-oxobutanoic acid + NADPH + H+ (R04440, EC 1.1.1.86). Catalysed by ketol-acid reductoisomerase: DPV73_05980.
* Alternative to steps 2-3: (S)-2-Acetolactate => (R)-2,3-Dihydroxy-3-methylbutanoate. (R)-2,3-Dihydroxy-3-methylbutanoate + NADP+ <=> (S)-2-Acetolactate + NADPH + H+ (R04439, EC 1.1.1.86). Catalysed by ketol-acid reductoisomerase: DPV73_05980.
4) (R)-2,3-Dihydroxy-3-methylbutanoate <=> 3-Methyl-2-oxobutanoic acid. (R)-2,3-Dihydroxy-3-methylbutanoate <=> 3-Methyl-2-oxobutanoic acid + H2O (R04441, EC 4.2.1.9). Catalysed by dihydroxy-acid dehydratase: ilvD (DPV73_10980).
5) 3-Methyl-2-oxobutanoic acid <=> L-Valine. L-Valine + 2-Oxoglutarate <=> 3-Methyl-2-oxobutanoic acid + L-Glutamate (R01214, EC 2.6.1.42). Catalysed by branched-chain amino acid aminotransferase: DPV73_05470.
6) New starting compound: 2-Oxobutanoate <=> (S)-2-Aceto-2-hydroxybutanoate. Pyruvate + 2-Oxobutanoate <=> (S)-2-Aceto-2-hydroxybutanoate + CO2 (R08648, EC 2.2.1.6). Catalysed by acetolactate synthase I/II/III large subunit: ilvB; acetolactate synthase I/III small subunit: DPV73_11920.
7) (S)-2-Aceto-2-hydroxybutanoate <=> (R)-3-Hydroxy-3-methyl-2-oxopentanoate (R05069, EC 1.1.1.86). Catalysed by ketol-acid reductoisomerase: DPV73_05980.
8) (R)-3-Hydroxy-3-methyl-2-oxopentanoate <=> (R)-2,3-Dihydroxy-3-methylpentanoate. (R)-2,3-Dihydroxy-3-methylpentanoate + NADP+ <=> (R)-3-Hydroxy-3-methyl-2-oxopentanoate + NADPH + H+ (R05068, EC 1.1.1.86). Catalysed by ketol-acid reductoisomerase: DPV73_05980.
9) (R)-2,3-Dihydroxy-3-methylpentanoate <=> (S)-3-Methyl-2-oxopentanoic acid. (R)-2,3-Dihydroxy-3-methylpentanoate <=> (S)-3-Methyl-2-oxopentanoic acid + H2O (R05070, EC 4.2.1.9). Catalysed by dihydroxy-acid dehydratase: ilvD.
10) (S)-3-Methyl-2-oxopentanoic acid <=> L-Isoleucine. L-Isoleucine + 2-Oxoglutarate <=> (S)-3-Methyl-2-oxopentanoic acid + L-Glutamate (R02199, EC 2.6.1.42). Catalysed by branched-chain amino acid aminotransferase: DPV73_05470.

Lysine biosynthesis, DAP aminotransferase pathway, aspartate => lysine (module M00527, complete in this genome)
1) L-Aspartate <=> 4-Phospho-L-aspartate. ATP + L-Aspartate <=> ADP + 4-Phospho-L-aspartate (R00480, EC 2.7.2.4). Catalysed by aspartate kinase: DPV73_02385.
2) 4-Phospho-L-aspartate <=> L-Aspartate 4-semialdehyde. L-Aspartate 4-semialdehyde + Orthophosphate + NADP+ <=> 4-Phospho-L-aspartate + NADPH + H+ (R02291, EC 1.2.1.11). Catalysed by aspartate-semialdehyde dehydrogenase: asd (DPV73_19300).
3) L-Aspartate 4-semialdehyde <=> (2S,4S)-4-Hydroxy-2,3,4,5-tetrahydrodipicolinate. L-Aspartate 4-semialdehyde + Pyruvate <=> (2S,4S)-4-Hydroxy-2,3,4,5-tetrahydrodipicolinate + H2O (R10147, EC 4.3.3.7). Catalysed by 4-hydroxy-tetrahydrodipicolinate synthase: DPV73_10560.
4) (2S,4S)-4-Hydroxy-2,3,4,5-tetrahydrodipicolinate <=> 2,3,4,5-Tetrahydrodipicolinate. 2,3,4,5-Tetrahydrodipicolinate + NAD+ + H2O <=> (2S,4S)-4-Hydroxy-2,3,4,5-tetrahydrodipicolinate + NADH + H+ (R04198, EC 1.17.1.8). Catalysed by 4-hydroxy-tetrahydrodipicolinate reductase: DPV73_10565. Alternatively: 2,3,4,5-Tetrahydrodipicolinate + NADP+ + H2O <=> (2S,4S)-4-Hydroxy-2,3,4,5-tetrahydrodipicolinate + NADPH + H+ (R04199, EC 1.17.1.8). Catalysed by 4-hydroxy-tetrahydrodipicolinate reductase: DPV73_10565.
5) 2,3,4,5-Tetrahydrodipicolinate <=> LL-2,6-Diaminoheptanedioate. LL-2,6-Diaminoheptanedioate + 2-Oxoglutarate <=> 2,3,4,5-Tetrahydrodipicolinate + L-Glutamate + H2O (R07613, EC 2.6.1.83). Catalysed by LL-diaminopimelate aminotransferase: DPV73_09440.
6) LL-2,6-Diaminoheptanedioate <=> meso-2,6-Diaminoheptanedioate (R02735, EC 5.1.1.7). Catalysed by diaminopimelate epimerase: DPV73_05120.
7) meso-2,6-Diaminoheptanedioate <=> L-Lysine. meso-2,6-Diaminoheptanedioate <=> L-Lysine + CO2 (R00451, EC 4.1.1.20). Catalysed by diaminopimelate decarboxylase: DPV73_03855.

Tryptophan biosynthesis, chorismate => tryptophan (module M00023, complete in this genome)
1) Chorismate <=> Anthranilate. Chorismate + Ammonia <=> Anthranilate + Pyruvate + H2O (R00985, EC 4.1.3.27). Catalysed by anthranilate synthase component I: DPV73_06345; anthranilate synthase component II: DPV73_06350. Alternatively: Chorismate + L-Glutamine <=> Anthranilate + Pyruvate + L-Glutamate (R00986, EC 4.1.3.27). Catalysed by anthranilate synthase component I: DPV73_06345; anthranilate synthase component II: DPV73_06350.
2) Anthranilate <=> N-(5-Phospho-D-ribosyl)anthranilate. N-(5-Phospho-D-ribosyl)anthranilate + Diphosphate <=> Anthranilate + 5-Phospho-alpha-D-ribose 1-diphosphate (R01073, EC 2.4.2.18). Catalysed by anthranilate phosphoribosyltransferase: trpD (DPV73_17335).
3) N-(5-Phospho-D-ribosyl)anthranilate <=> 1-(2-Carboxyphenylamino)-1-deoxy-D-ribulose 5-phosphate (R03509, EC 5.3.1.24). Catalysed by phosphoribosylanthranilate isomerase: DPV73_13725.
4) 1-(2-Carboxyphenylamino)-1-deoxy-D-ribulose 5-phosphate <=> Indoleglycerol phosphate. 1-(2-Carboxyphenylamino)-1-deoxy-D-ribulose 5-phosphate <=> Indoleglycerol phosphate + CO2 + H2O (R03508, EC 4.1.1.48). Catalysed by indole-3-glycerol phosphate synthase: DPV73_10055.
5) Indoleglycerol phosphate <=> L-Tryptophan. L-Serine + Indoleglycerol phosphate <=> L-Tryptophan + D-Glyceraldehyde 3-phosphate + H2O (R02722, EC 4.2.1.20). Catalysed by tryptophan synthase alpha chain: DPV73_10650; tryptophan synthase beta chain: trpB (DPV73_10645).

Threonine biosynthesis, aspartate => homoserine => threonine (module M00018, complete in this genome)
1) L-Aspartate <=> 4-Phospho-L-aspartate. Reaction R00480 (DPV73_02385), as in step 1 of module M00527.
2) 4-Phospho-L-aspartate <=> L-Aspartate 4-semialdehyde. Reaction R02291 (asd), as in step 2 of module M00527.
3) L-Aspartate 4-semialdehyde <=> L-Homoserine. L-Homoserine + NAD+ <=> L-Aspartate 4-semialdehyde + NADH + H+ (R01773, EC 1.1.1.3). Catalysed by homoserine dehydrogenase: DPV73_06395. Alternatively: L-Homoserine + NADP+ <=> L-Aspartate 4-semialdehyde + NADPH + H+ (R01775, EC 1.1.1.3). Catalysed by homoserine dehydrogenase: DPV73_06395.
4) L-Homoserine <=> O-Phospho-L-homoserine. ATP + L-Homoserine <=> ADP + O-Phospho-L-homoserine (R01771, EC 2.7.1.39). Catalysed by homoserine kinase: thrB (DPV73_13660).
5) O-Phospho-L-homoserine <=> L-Threonine. O-Phospho-L-homoserine + H2O <=> L-Threonine + Orthophosphate (R01466, EC 4.2.3.1). Catalysed by threonine synthase: thrC (DPV73_08075).

Pantothenate biosynthesis, valine/L-aspartate => pantothenate (module M00119, complete in this genome)
1) L-Valine <=> 3-Methyl-2-oxobutanoic acid. Reaction R01214 (DPV73_05470), as in step 5 of module M00019.
2) 3-Methyl-2-oxobutanoic acid <=> 2-Dehydropantoate. 5,10-Methylenetetrahydrofolate + 3-Methyl-2-oxobutanoic acid + H2O <=> Tetrahydrofolate + 2-Dehydropantoate (R01226, EC 2.1.2.11). Catalysed by 3-methyl-2-oxobutanoate hydroxymethyltransferase: panB (DPV73_03435).
3) 2-Dehydropantoate <=> (R)-Pantoate. (R)-Pantoate + NADP+ <=> 2-Dehydropantoate + NADPH + H+ (R02472, EC 1.1.1.169). Catalysed by 2-dehydropantoate 2-reductase: DPV73_04115, DPV73_13905.
4) New starting compound: L-Aspartate <=> beta-Alanine. L-Aspartate <=> beta-Alanine + CO2 (R00489, EC 4.1.1.11). Catalysed by aspartate 1-decarboxylase: DPV73_15440.
5) (R)-Pantoate + beta-Alanine <=> Pantothenate. ATP + (R)-Pantoate + beta-Alanine <=> AMP + Diphosphate + Pantothenate (R02473, EC 6.3.2.1). Catalysed by pantoate--beta-alanine ligase: DPV73_12110.

Leucine biosynthesis, 2-oxoisovalerate => 2-oxoisocaproate (module M00432, complete in this genome)
1) 3-Methyl-2-oxobutanoic acid + Acetyl-CoA <=> alpha-Isopropylmalate. alpha-Isopropylmalate + CoA <=> Acetyl-CoA + 3-Methyl-2-oxobutanoic acid + H2O (R01213, EC 2.3.3.13). Catalysed by 2-isopropylmalate synthase: DPV73_00800, DPV73_13950.
2) alpha-Isopropylmalate <=> (2R,3S)-3-Isopropylmalate. alpha-Isopropylmalate <=> 2-Isopropylmaleate + H2O (R03968, EC 4.2.1.33). Catalysed by 3-isopropylmalate/(R)-2-methylmalate dehydratase large subunit: leuC (DPV73_13480); 3-isopropylmalate/(R)-2-methylmalate dehydratase small subunit: leuD (DPV73_13485). Then: (2R,3S)-3-Isopropylmalate <=> 2-Isopropylmaleate + H2O (R04001, EC 4.2.1.33). Catalysed by 3-isopropylmalate/(R)-2-methylmalate dehydratase large subunit: leuC; 3-isopropylmalate/(R)-2-methylmalate dehydratase small subunit: leuD.
3) (2R,3S)-3-Isopropylmalate => 4-Methyl-2-oxopentanoate. (2R,3S)-3-Isopropylmalate + NAD+ <=> (2S)-2-Isopropyl-3-oxosuccinate + NADH + H+ (R04426, EC 1.1.1.85). Catalysed by 3-isopropylmalate dehydrogenase: leuB (DPV73_13740). Then: 4-Methyl-2-oxopentanoate + CO2 <=> (2S)-2-Isopropyl-3-oxosuccinate (R01652). Non-enzymatic.

dTDP-L-Rha biosynthesis, Glc-1P => dTDP-L-Rha (module M00793, complete in this genome)
1) D-Glucose 1-phosphate <=> dTDP-glucose. dTTP + D-Glucose 1-phosphate <=> Diphosphate + dTDP-glucose (R02328, EC 2.7.7.24). Catalysed by glucose-1-phosphate thymidylyltransferase: DPV73_03335, rfbA (DPV73_15695).
2) dTDP-glucose <=> dTDP-4-oxo-6-deoxy-D-glucose. dTDP-glucose <=> dTDP-4-oxo-6-deoxy-D-glucose + H2O (R06513, EC 4.2.1.46). Catalysed by dTDP-glucose 4,6-dehydratase: rfbB (DPV73_15700).
3) dTDP-4-oxo-6-deoxy-D-glucose <=> dTDP-4-dehydro-beta-L-rhamnose (R06514, EC 5.1.3.13). Catalysed by dTDP-4-dehydrorhamnose 3,5-epimerase: rfbC (DPV73_15710), DPV73_15835.
4) dTDP-4-dehydro-beta-L-rhamnose <=> dTDP-L-rhamnose. dTDP-L-rhamnose + NADP+ <=> dTDP-4-dehydro-beta-L-rhamnose + NADPH + H+ (R02777, EC 1.1.1.133). Catalysed by dTDP-4-dehydrorhamnose reductase: rfbD (DPV73_15705).

Cysteine biosynthesis, serine => cysteine (module M00021, complete in this genome)
1) L-Serine <=> O-Acetyl-L-serine. L-Serine + Acetyl-CoA <=> O-Acetyl-L-serine + CoA (R00586, EC 2.3.1.30). Catalysed by serine O-acetyltransferase: cysE (DPV73_05210).
2) O-Acetyl-L-serine + Hydrogen sulfide <=> L-Cysteine. O-Acetyl-L-serine + Hydrogen sulfide <=> L-Cysteine + Acetate (R00897, EC 2.5.1.47). Catalysed by cysteine synthase: DPV73_13490, cysK (DPV73_15475), DPV73_16160.

Histidine biosynthesis, PRPP => histidine (module M00026, partly present)
1) 5-Phospho-alpha-D-ribose 1-diphosphate <=> 1-(5-Phospho-D-ribosyl)-ATP. 1-(5-Phospho-D-ribosyl)-ATP + Diphosphate <=> ATP + 5-Phospho-alpha-D-ribose 1-diphosphate (R01071, EC 2.4.2.17). Catalysed by ATP phosphoribosyltransferase: DPV73_16995; ATP phosphoribosyltransferase regulatory subunit: DPV73_07350.
2) 1-(5-Phospho-D-ribosyl)-ATP <=> Phosphoribosyl-AMP. 1-(5-Phospho-D-ribosyl)-ATP + H2O <=> Phosphoribosyl-AMP + Diphosphate (R04035, EC 3.6.1.31). Catalysed by phosphoribosyl-ATP pyrophosphohydrolase: hisE (DPV73_02770).
3) Phosphoribosyl-AMP <=> 5-(5-Phospho-D-ribosylaminoformimino)-1-(5-phosphoribosyl)-imidazole-4-carboxamide. Phosphoribosyl-AMP + H2O <=> 5-(5-Phospho-D-ribosylaminoformimino)-1-(5-phosphoribosyl)-imidazole-4-carboxamide (R04037, EC 3.5.4.19). Catalysed by phosphoribosyl-AMP cyclohydrolase: DPV73_08875.
4) 5-(5-Phospho-D-ribosylaminoformimino)-1-(5-phosphoribosyl)-imidazole-4-carboxamide <=> N-(5'-Phospho-D-1'-ribulosylformimino)-5-amino-1-(5''-phospho-D-ribosyl)-4-imidazolecarboxamide (R04640, EC 5.3.1.16). Catalysed by phosphoribosylformimino-5-aminoimidazole carboxamide ribotide isomerase: hisA (DPV73_04925).
5) N-(5'-Phospho-D-1'-ribulosylformimino)-5-amino-1-(5''-phospho-D-ribosyl)-4-imidazolecarboxamide <=> D-erythro-1-(Imidazol-4-yl)glycerol 3-phosphate. N-(5'-Phospho-D-1'-ribulosylformimino)-5-amino-1-(5''-phospho-D-ribosyl)-4-imidazolecarboxamide + L-Glutamine <=> D-erythro-1-(Imidazol-4-yl)glycerol 3-phosphate + 1-(5'-Phosphoribosyl)-5-amino-4-imidazolecarboxamide + L-Glutamate (R04558, EC 4.3.2.10). Catalysed by imidazole glycerol-phosphate synthase subunit HisF: DPV73_12150, DPV73_15950; imidazole glycerol-phosphate synthase subunit HisH: hisH (DPV73_04930), DPV73_15945.
6) D-erythro-1-(Imidazol-4-yl)glycerol 3-phosphate <=> 3-(Imidazol-4-yl)-2-oxopropyl phosphate. D-erythro-1-(Imidazol-4-yl)glycerol 3-phosphate <=> 3-(Imidazol-4-yl)-2-oxopropyl phosphate + H2O (R03457, EC 4.2.1.19). Catalysed by imidazoleglycerol-phosphate dehydratase: DPV73_04935.
7) 3-(Imidazol-4-yl)-2-oxopropyl phosphate <=> L-Histidinol phosphate. L-Histidinol phosphate + 2-Oxoglutarate <=> 3-(Imidazol-4-yl)-2-oxopropyl phosphate + L-Glutamate (R03243, EC 2.6.1.9). Catalysed by histidinol-phosphate aminotransferase: DPV73_00240.
8) L-Histidinol phosphate <=> L-Histidinol. Reaction R03013. No gene is listed for this step.
9) L-Histidinol <=> L-Histidinal. L-Histidinol + NAD+ <=> L-Histidinal + NADH + H+ (R03012, EC 1.1.1.23). Catalysed by histidinol dehydrogenase: hisD (DPV73_12105).
10) L-Histidinal <=> L-Histidine. L-Histidinal + H2O + NAD+ <=> L-Histidine + NADH + H+ (R01163, EC 1.1.1.23). Catalysed by histidinol dehydrogenase: hisD.

Riboflavin biosynthesis, plants and bacteria, GTP => riboflavin/FMN/FAD (module M00125, partly present)
1) GTP <=> 2,5-Diamino-6-(5-phospho-D-ribosylamino)pyrimidin-4(3H)-one. GTP + 4 H2O <=> Formate + 2,5-Diamino-6-(5-phospho-D-ribosylamino)pyrimidin-4(3H)-one + 2 Orthophosphate (R00425, EC 3.5.4.25). Catalysed by 3,4-dihydroxy 2-butanone 4-phosphate synthase / GTP cyclohydrolase II: DPV73_17295.
2) 2,5-Diamino-6-(5-phospho-D-ribosylamino)pyrimidin-4(3H)-one <=> 5-Amino-6-(5'-phosphoribosylamino)uracil. 2,5-Diamino-6-(5-phospho-D-ribosylamino)pyrimidin-4(3H)-one + H2O <=> 5-Amino-6-(5'-phosphoribosylamino)uracil + Ammonia (R03459, EC 3.5.4.26). Catalysed by diaminohydroxyphosphoribosylaminopyrimidine deaminase / 5-amino-6-(5-phosphoribosylamino)uracil reductase: DPV73_17310.
3) 5-Amino-6-(5'-phosphoribosylamino)uracil <=> 5-Amino-6-(5'-phospho-D-ribitylamino)uracil. 5-Amino-6-(5'-phospho-D-ribitylamino)uracil + NADP+ <=> 5-Amino-6-(5'-phosphoribosylamino)uracil + NADPH + H+ (R03458, EC 1.1.1.193). Catalysed by diaminohydroxyphosphoribosylaminopyrimidine deaminase / 5-amino-6-(5-phosphoribosylamino)uracil reductase: DPV73_17310.
4) 5-Amino-6-(5'-phospho-D-ribitylamino)uracil <=> 5-Amino-6-(1-D-ribitylamino)uracil. Reaction R07280. No gene is listed for this step.
5) New starting compound: D-Ribulose 5-phosphate <=> L-3,4-Dihydroxybutan-2-one 4-phosphate. D-Ribulose 5-phosphate <=> L-3,4-Dihydroxybutan-2-one 4-phosphate + Formate (R07281, EC 4.1.99.12). Catalysed by 3,4-dihydroxy 2-butanone 4-phosphate synthase / GTP cyclohydrolase II: DPV73_17295.
6) 5-Amino-6-(1-D-ribitylamino)uracil + L-3,4-Dihydroxybutan-2-one 4-phosphate <=> 6,7-Dimethyl-8-(D-ribityl)lumazine. 5-Amino-6-(1-D-ribitylamino)uracil + L-3,4-Dihydroxybutan-2-one 4-phosphate <=> 6,7-Dimethyl-8-(D-ribityl)lumazine + 2 H2O + Orthophosphate (R04457, EC 2.5.1.78). Catalysed by 6,7-dimethyl-8-ribityllumazine synthase: DPV73_08480.
7) 6,7-Dimethyl-8-(D-ribityl)lumazine <=> Riboflavin. 2 6,7-Dimethyl-8-(D-ribityl)lumazine <=> Riboflavin + 5-Amino-6-(1-D-ribitylamino)uracil (R00066, EC 2.5.1.9). Catalysed by riboflavin synthase: DPV73_17305.
8) Riboflavin <=> FMN. ATP + Riboflavin <=> ADP + FMN (R00549, EC 2.7.1.26). Catalysed by riboflavin kinase / FMN adenylyltransferase: DPV73_08930.
9) FMN <=> FAD. ATP + FMN <=> Diphosphate + FAD (R00161, EC 2.7.7.2). Catalysed by riboflavin kinase / FMN adenylyltransferase: DPV73_08930.

Heme biosynthesis, plants and bacteria, glutamate => heme (module M00121, partly present)
1) L-Glutamate <=> L-Glutamyl-tRNA(Glu). Reaction R05578. No gene is listed for this step.
2) L-Glutamyl-tRNA(Glu) <=> (S)-4-Amino-5-oxopentanoate. L-Glutamyl-tRNA(Glu) + NADPH + H+ <=> (S)-4-Amino-5-oxopentanoate + tRNA(Glu) + NADP+ (R04109, EC 1.2.1.70). Catalysed by glutamyl-tRNA reductase: DPV73_19210.
3) (S)-4-Amino-5-oxopentanoate <=> 5-Aminolevulinate. 5-Aminolevulinate <=> (S)-4-Amino-5-oxopentanoate (R02272, EC 5.4.3.8). Catalysed by glutamate-1-semialdehyde 2,1-aminomutase: DPV73_19195.
4) 5-Aminolevulinate <=> Porphobilinogen. 2 5-Aminolevulinate <=> Porphobilinogen + 2 H2O (R00036, EC 4.2.1.24). Catalysed by porphobilinogen synthase: DPV73_19200.
5) Porphobilinogen <=> Hydroxymethylbilane. 4 Porphobilinogen + H2O <=> Hydroxymethylbilane + 4 Ammonia (R00084, EC 2.5.1.61). Catalysed by hydroxymethylbilane synthase: DPV73_19205.
6) Hydroxymethylbilane <=> Uroporphyrinogen III. Reaction R03165. No gene is listed for this step.
7) Uroporphyrinogen III <=> Coproporphyrinogen III. Uroporphyrinogen III <=> Coproporphyrinogen III + 4 CO2 (R03197, EC 4.1.1.37). Catalysed by uroporphyrinogen decarboxylase: DPV73_19180.
8) Coproporphyrinogen III <=> Protoporphyrinogen IX. Coproporphyrinogen III + 2 S-Adenosyl-L-methionine <=> Protoporphyrinogen IX + 2 CO2 + 2 L-Methionine + 2 5'-Deoxyadenosine (R06895, EC 1.3.98.3). Catalysed by oxygen-independent coproporphyrinogen III oxidase: hemN (DPV73_19175).
9) Protoporphyrinogen IX <=> Protoporphyrin. Protoporphyrinogen IX + 3 Oxygen <=> Protoporphyrin + 3 Hydrogen peroxide (R03222, EC 1.3.3.4). Catalysed by protoporphyrinogen/coproporphyrinogen III oxidase: hemG (DPV73_19165).
10) Protoporphyrin <=> Heme. Protoporphyrin + Fe2+ <=> Heme + 2 H+ (R00310, EC 4.98.1.1). Catalysed by protoporphyrin/coproporphyrin ferrochelatase: hemH (DPV73_19160).

C5 isoprenoid biosynthesis, non-mevalonate pathway (module M00096, partly present)
1) D-Glyceraldehyde 3-phosphate + Pyruvate <=> 1-Deoxy-D-xylulose 5-phosphate. Pyruvate + D-Glyceraldehyde 3-phosphate <=> 1-Deoxy-D-xylulose 5-phosphate + CO2 (R05636, EC 2.2.1.7). Catalysed by 1-deoxy-D-xylulose-5-phosphate synthase: dxs (DPV73_10670).
2) 1-Deoxy-D-xylulose 5-phosphate <=> 2-C-Methyl-D-erythritol 4-phosphate. 2-C-Methyl-D-erythritol 4-phosphate + NADP+ <=> 1-Deoxy-D-xylulose 5-phosphate + NADPH + H+ (R05688, EC 1.1.1.267). Catalysed by 1-deoxy-D-xylulose-5-phosphate reductoisomerase: DPV73_10630.
3) 2-C-Methyl-D-erythritol 4-phosphate <=> 4-(Cytidine 5'-diphospho)-2-C-methyl-D-erythritol. 2-C-Methyl-D-erythritol 4-phosphate + CTP <=> 4-(Cytidine 5'-diphospho)-2-C-methyl-D-erythritol + Diphosphate (R05633, EC 2.7.7.60). Catalysed by 2-C-methyl-D-erythritol 4-phosphate cytidylyltransferase: DPV73_03860.
4) 4-(Cytidine 5'-diphospho)-2-C-methyl-D-erythritol <=> 2-Phospho-4-(cytidine 5'-diphospho)-2-C-methyl-D-erythritol. 4-(Cytidine 5'-diphospho)-2-C-methyl-D-erythritol + ATP <=> 2-Phospho-4-(cytidine 5'-diphospho)-2-C-methyl-D-erythritol + ADP (R05634, EC 2.7.1.148). Catalysed by 4-diphosphocytidyl-2-C-methyl-D-erythritol kinase: DPV73_07885.
5) 2-Phospho-4-(cytidine 5'-diphospho)-2-C-methyl-D-erythritol <=> 2-C-Methyl-D-erythritol 2,4-cyclodiphosphate. 2-Phospho-4-(cytidine 5'-diphospho)-2-C-methyl-D-erythritol <=> 2-C-Methyl-D-erythritol 2,4-cyclodiphosphate + CMP (R05637, EC 4.6.1.12). Catalysed by 2-C-methyl-D-erythritol 2,4-cyclodiphosphate synthase: DPV73_03590.
6) 2-C-Methyl-D-erythritol 2,4-cyclodiphosphate <=> 1-Hydroxy-2-methyl-2-butenyl 4-diphosphate. 2-C-Methyl-D-erythritol 2,4-cyclodiphosphate + 2 Reduced ferredoxin <=> 1-Hydroxy-2-methyl-2-butenyl 4-diphosphate + H2O + 2 Oxidized ferredoxin (R08689, EC 1.17.7.1). Catalysed by (E)-4-hydroxy-3-methylbut-2-enyl-diphosphate synthase: ispG (DPV73_09470). Alternatively: 1-Hydroxy-2-methyl-2-butenyl 4-diphosphate + H2O + Oxidized flavodoxin <=> 2-C-Methyl-D-erythritol 2,4-cyclodiphosphate + Reduced flavodoxin (R10859, EC 1.17.7.3). Catalysed by (E)-4-hydroxy-3-methylbut-2-enyl-diphosphate synthase: ispG.
7) 1-Hydroxy-2-methyl-2-butenyl 4-diphosphate <=> Isopentenyl diphosphate. 1-Hydroxy-2-methyl-2-butenyl 4-diphosphate + 2 Reduced ferredoxin + 2 H+ <=> Isopentenyl diphosphate + 2 Oxidized ferredoxin + H2O (R05884, EC 1.17.7.4). Catalysed by 4-hydroxy-3-methylbut-2-en-1-yl diphosphate reductase: ispH (DPV73_14920).
8) Isopentenyl diphosphate <=> Dimethylallyl diphosphate. Reaction R01123. No gene is listed for this step.

Shikimate pathway, phosphoenolpyruvate + erythrose-4P => chorismate (module M00022, partly present)
1) Phosphoenolpyruvate + D-Erythrose 4-phosphate <=> 2-Dehydro-3-deoxy-D-arabino-heptonate 7-phosphate. Phosphoenolpyruvate + D-Erythrose 4-phosphate + H2O <=> 2-Dehydro-3-deoxy-D-arabino-heptonate 7-phosphate + Orthophosphate (R01826, EC 2.5.1.54). Catalysed by 3-deoxy-7-phosphoheptulonate synthase: DPV73_03430.
2) 2-Dehydro-3-deoxy-D-arabino-heptonate 7-phosphate <=> 3-Dehydroquinate. 2-Dehydro-3-deoxy-D-arabino-heptonate 7-phosphate <=> 3-Dehydroquinate + Orthophosphate (R03083, EC 4.2.3.4). Catalysed by 3-dehydroquinate synthase: DPV73_10740.
3) 3-Dehydroquinate <=> 3-Dehydroshikimate. 3-Dehydroquinate <=> 3-Dehydroshikimate + H2O (R03084, EC 4.2.1.10). Catalysed by 3-dehydroquinate dehydratase I: DPV73_05295.
4) 3-Dehydroshikimate <=> Shikimate. Reaction R02413. No gene is listed for this step.
5) Shikimate <=> Shikimate 3-phosphate. ATP + Shikimate <=> ADP + Shikimate 3-phosphate (R02412, EC 2.7.1.71). Catalysed by shikimate kinase: DPV73_18570.
6) Shikimate 3-phosphate <=> 5-O-(1-Carboxyvinyl)-3-phosphoshikimate. Phosphoenolpyruvate + Shikimate 3-phosphate <=> Orthophosphate + 5-O-(1-Carboxyvinyl)-3-phosphoshikimate (R03460, EC 2.5.1.19). Catalysed by 3-phosphoshikimate 1-carboxyvinyltransferase: aroA (DPV73_17015).
7) 5-O-(1-Carboxyvinyl)-3-phosphoshikimate <=> Chorismate. 5-O-(1-Carboxyvinyl)-3-phosphoshikimate <=> Chorismate + Orthophosphate (R01714, EC 4.2.3.5). Catalysed by chorismate synthase: DPV73_04780.

Siroheme biosynthesis, glutamyl-tRNA => siroheme (module M00846, partly present)
1) L-Glutamyl-tRNA(Glu) <=> (S)-4-Amino-5-oxopentanoate. Reaction R04109 (DPV73_19210), as in step 2 of module M00121.
2) (S)-4-Amino-5-oxopentanoate <=> 5-Aminolevulinate. Reaction R02272 (DPV73_19195), as in step 3 of module M00121.
3) 5-Aminolevulinate <=> Porphobilinogen. Reaction R00036 (DPV73_19200), as in step 4 of module M00121.
4) Porphobilinogen <=> Hydroxymethylbilane. Reaction R00084 (DPV73_19205), as in step 5 of module M00121.
5) Hydroxymethylbilane <=> Uroporphyrinogen III. Reaction R03165. No gene is listed for this step.
6) Uroporphyrinogen III <=> Precorrin 2. 2 S-Adenosyl-L-methionine + Uroporphyrinogen III <=> 2 S-Adenosyl-L-homocysteine + Precorrin 2 (R03194, EC 2.1.1.107). Catalysed by uroporphyrin-III C-methyltransferase: cobA (DPV73_06470).
7) Precorrin 2 <=> Sirohydrochlorin. Precorrin 2 + NAD+ <=> Sirohydrochlorin + NADH + H+ (R03947, EC 1.3.1.76). Catalysed by precorrin-2 dehydrogenase: DPV73_06475.
8) Sirohydrochlorin <=> Siroheme. Reaction R02864. No gene is listed for this step.

Ornithine-ammonia cycle (module M00978, partly present)
1) Ammonia <=> L-Glutamine. ATP + L-Glutamate + Ammonia <=> ADP + Orthophosphate + L-Glutamine (R00253, EC 6.3.1.2). Catalysed by glutamine synthetase: glnA (DPV73_11510).
2) L-Glutamine <=> Carbamoyl phosphate. 2 ATP + L-Glutamine + HCO3- + H2O <=> 2 ADP + Orthophosphate + L-Glutamate + Carbamoyl phosphate (R00575, EC 6.3.5.5). Catalysed by carbamoyl-phosphate synthase large subunit: DPV73_09985; carbamoyl-phosphate synthase small subunit: DPV73_17110.
3) Carbamoyl phosphate <=> L-Citrulline. Carbamoyl phosphate + L-Ornithine <=> Orthophosphate + L-Citrulline (R01398, EC 2.1.3.3). Catalysed by ornithine carbamoyltransferase: DPV73_11205.
4) L-Citrulline <=> N-(L-Arginino)succinate. ATP + L-Citrulline + L-Aspartate <=> AMP + Diphosphate + N-(L-Arginino)succinate (R01954, EC 6.3.4.5). Catalysed by argininosuccinate synthase: DPV73_06160.
5) N-(L-Arginino)succinate <=> L-Arginine. N-(L-Arginino)succinate <=> Fumarate + L-Arginine (R01086, EC 4.3.2.1). Catalysed by argininosuccinate lyase: argH (DPV73_13375).
6) L-Arginine <=> CO2 + Ammonia. Reaction R13308. No gene is listed for this step.

Glyoxylate cycle (module M00012, partly present)
1) Acetyl-CoA + Oxaloacetate <=> Citrate. Citrate + CoA <=> Acetyl-CoA + H2O + Oxaloacetate (R00351, EC 2.3.3.1). Catalysed by citrate synthase: DPV73_08110, gltA (DPV73_09830).
2) Citrate <=> cis-Aconitate. Citrate <=> cis-Aconitate + H2O (R01325, EC 4.2.1.3). Catalysed by aconitate hydratase: DPV73_19375.
3) cis-Aconitate <=> Isocitrate. Isocitrate <=> cis-Aconitate + H2O (R01900, EC 4.2.1.3). Catalysed by aconitate hydratase: DPV73_19375.
4) Isocitrate <=> Glyoxylate. Reaction R00479. No gene is listed for this step.
5) Acetyl-CoA + Glyoxylate => (S)-Malate. Reaction R00472 or R00473 then R10612. No gene is listed for this step.
6) (S)-Malate <=> Oxaloacetate. (S)-Malate + NAD+ <=> Oxaloacetate + NADH + H+ (R00342, EC 1.1.1.37). Catalysed by malate dehydrogenase: DPV73_13685.

C10-C20 isoprenoid biosynthesis, bacteria (module M00364, partly present)
1) Dimethylallyl diphosphate + Isopentenyl diphosphate <=> Geranyl diphosphate. Dimethylallyl diphosphate + Isopentenyl diphosphate <=> Diphosphate + Geranyl diphosphate (R01658, EC 2.5.1.1). Catalysed by geranylgeranyl diphosphate synthase, type II: DPV73_01860.
2) Geranyl diphosphate + Isopentenyl diphosphate <=> trans,trans-Farnesyl diphosphate. Geranyl diphosphate + Isopentenyl diphosphate <=> Diphosphate + trans,trans-Farnesyl diphosphate (R02003, EC 2.5.1.10). Catalysed by geranylgeranyl diphosphate synthase, type II: DPV73_01860.
3) trans,trans-Farnesyl diphosphate + Isopentenyl diphosphate <=> Geranylgeranyl diphosphate. trans,trans-Farnesyl diphosphate + Isopentenyl diphosphate <=> Diphosphate + Geranylgeranyl diphosphate (R02061, EC 2.5.1.29). Catalysed by geranylgeranyl diphosphate synthase, type II: DPV73_01860.

Zeaxanthin biosynthesis, lycopene => beta-carotene => zeaxanthin (module M01045, partly present)
1) Lycopene <=> gamma-Carotene. Reaction R05341. No gene is listed for this step.
2) gamma-Carotene <=> beta-Carotene. Reaction R03824. No gene is listed for this step.
3) beta-Carotene <=> beta-Cryptoxanthin. beta-Carotene + 2 Reduced ferredoxin + H+ + Oxygen <=> beta-Cryptoxanthin + 2 Oxidized ferredoxin + H2O (R07558, EC 1.14.13.-). Catalysed by beta-carotene hydroxylase: DPV73_06975.
4) beta-Cryptoxanthin <=> Zeaxanthin. beta-Cryptoxanthin + 2 Reduced ferredoxin + H+ + Oxygen <=> Zeaxanthin + 2 Oxidized ferredoxin + H2O (R07559, EC 1.14.13.-). Catalysed by beta-carotene hydroxylase: DPV73_06975.

Further reactions
* Delta7-Avenasterol <=> 5-Dehydroavenasterol. Delta7-Avenasterol + 2 Ferrocytochrome b5 + Oxygen + 2 H+ <=> 5-Dehydroavenasterol + 2 Ferricytochrome b5 + 2 H2O (R07486, EC 1.14.19.20). Catalysed by Delta7-sterol 5-desaturase: DPV73_10370.
* Episterol <=> 5-Dehydroepisterol. Episterol + 2 Ferrocytochrome b5 + Oxygen + 2 H+ <=> 5-Dehydroepisterol + 2 Ferricytochrome b5 + 2 H2O (R07491, EC 1.14.19.20). Catalysed by Delta7-sterol 5-desaturase: DPV73_10370.
* 3-Oxo-OPC8-CoA <=> OPC6-CoA. OPC6-CoA + Acetyl-CoA <=> CoA + 3-Oxo-OPC8-CoA (R07891, EC 2.3.1.16). Catalysed by acetyl-CoA acyltransferase: DPV73_04530, DPV73_11335.
* 3-Oxo-OPC6-CoA <=> OPC4-CoA. OPC4-CoA + Acetyl-CoA <=> CoA + 3-Oxo-OPC6-CoA (R07895, EC 2.3.1.16). Catalysed by acetyl-CoA acyltransferase: DPV73_04530, DPV73_11335.
* 3-Oxo-OPC4-CoA <=> (+)-7-Isojasmonic acid CoA. (+)-7-Isojasmonic acid CoA + Acetyl-CoA <=> CoA + 3-Oxo-OPC4-CoA (R07899, EC 2.3.1.16). Catalysed by acetyl-CoA acyltransferase: DPV73_04530, DPV73_11335.
* Acetyl-CoA <=> Acetoacetyl-CoA. 2 Acetyl-CoA <=> CoA + Acetoacetyl-CoA (R00238, EC 2.3.1.16, 2.3.1.9). Catalysed by acetyl-CoA C-acetyltransferase: DPV73_02205, DPV73_06070; acetyl-CoA acyltransferase: DPV73_04530, DPV73_11335.
* trans-Anhydromevalonate 5-phosphate <=> Isopentenyl phosphate. trans-Anhydromevalonate 5-phosphate <=> Isopentenyl phosphate + CO2 (R12895, EC 4.1.1.126). Catalysed by flavin prenyltransferase: DPV73_14555.
* 2-Phosphoglycolate <=> Glycolate. 2-Phosphoglycolate + H2O <=> Glycolate + Orthophosphate (R01334, EC 3.1.3.18). Catalysed by phosphoglycolate phosphatase: DPV73_11290.
* Hydrogen peroxide <=> Oxygen. 2 Hydrogen peroxide <=> Oxygen + 2 H2O (R00009, EC 1.11.1.6). Catalysed by catalase: DPV73_12675.
* Glycine <=> L-Serine. 5,10-Methylenetetrahydrofolate + Glycine + H2O <=> Tetrahydrofolate + L-Serine (R00945, EC 2.1.2.1). Catalysed by glycine hydroxymethyltransferase: glyA (DPV73_17170).
* Glycine <=> Ammonia. Glycine + Tetrahydrofolate + NAD+ <=> 5,10-Methylenetetrahydrofolate + Ammonia + CO2 + NADH + H+ (R01221, EC 1.4.1.27). Catalysed by glycine cleavage system P protein (glycine dehydrogenase): gcvP (DPV73_07045); dihydrolipoyl dehydrogenase: lpdA (DPV73_11120), lpdA (DPV73_17140); glycine cleavage system T protein (aminomethyltransferase): gcvT (DPV73_07055); glycine cleavage system H protein: gcvH (DPV73_07050).
* Demethylmenaquinol <=> Menaquinol. Demethylmenaquinol + S-Adenosyl-L-methionine <=> Menaquinol + S-Adenosyl-L-homocysteine (R09736, EC 2.1.1.163). Catalysed by demethylmenaquinone methyltransferase / 2-methoxy-6-polyprenyl-1,4-benzoquinol methylase: DPV73_18370.
* 4-Hydroxybenzoate + all-trans-Polyprenyl diphosphate <=> 4-Hydroxy-3-polyprenylbenzoate. all-trans-Polyprenyl diphosphate + 4-Hydroxybenzoate <=> 4-Hydroxy-3-polyprenylbenzoate + Diphosphate (R05000, EC 2.5.1.39). Catalysed by 4-hydroxybenzoate polyprenyltransferase: ubiA (DPV73_14550).
* 4-Hydroxy-3-polyprenylbenzoate <=> 2-Polyprenylphenol. 2-Polyprenylphenol + CO2 <=> 4-Hydroxy-3-polyprenylbenzoate (R04985, EC 4.1.1.98). Catalysed by flavin prenyltransferase: DPV73_14555.
* 2-Methoxy-6-all-trans-polyprenyl-1,4-benzoquinol <=> 5-Methoxy-2-methyl-3-(all-trans-polyprenyl)benzene-1,4-diol. S-Adenosyl-L-methionine + 2-Methoxy-6-all-trans-polyprenyl-1,4-benzoquinol <=> S-Adenosyl-L-homocysteine + 5-Methoxy-2-methyl-3-(all-trans-polyprenyl)benzene-1,4-diol (R09737, EC 2.1.1.201). Catalysed by demethylmenaquinone methyltransferase / 2-methoxy-6-polyprenyl-1,4-benzoquinol methylase: DPV73_18370.
* D-Fructose 6-phosphate <=> D-Mannose 6-phosphate. D-Mannose 6-phosphate <=> D-Fructose 6-phosphate (R00772, EC 5.3.1.8). Catalysed by mannose-6-phosphate isomerase: DPV73_08965.
* D-Mannose 6-phosphate <=> D-Mannose 1-phosphate (R01818, EC 5.4.2.8). Catalysed by phosphomannomutase: glmM (DPV73_03345).
* D-Mannose 1-phosphate <=> GDP-mannose. GTP + D-Mannose 1-phosphate <=> Diphosphate + GDP-mannose (R00885, EC 2.7.7.13). Catalysed by mannose-1-phosphate guanylyltransferase: DPV73_16205.
* Anthraniloyl-CoA <=> 2-Methylquinolin-4-ol. Anthraniloyl-CoA + 2 Malonyl-CoA <=> 2-Methylquinolin-4-ol + 3 CO2 + 3 CoA (R12049, EC 2.3.1.-). Catalysed by acyl carrier protein: acpP (DPV73_10725).
